# Cardiolipin Biosynthesis CL(i-14:0/a-17:0/i-15:0/i-15:0) (SMP0061599, PW062551)

Organism: Homo sapiens
Category: Disease

## Summary
Cardiolipin (CL) is an important component of the inner mitochondrial membrane where it constitutes about 20% of the total lipid composition. It is essential for the optimal function of numerous enzymes that are involved in mitochondrial energy metabolism. (Wikipedia) Cardiolipin biosynthesis occurs mainly in the mitochondria, but there also exists an alternative synthesis route for CDP-diacylglycerol that takes place in the endoplasmic reticulum. This second route may supplement this pathway. All membrane-localized enzymes are coloured dark green in the image. First, dihydroxyacetone phosphate (or glycerone phosphate) from glycolysis is used by the cytosolic enzyme glycerol-3-phosphate dehydrogenase [NAD(+)] to synthesize sn-glycerol 3-phosphate. Second, the mitochondrial outer membrane enzyme glycerol-3-phosphate acyltransferase esterifies an acyl-group to the sn-1 position of sn-glycerol 3-phosphate to form 1-acyl-sn-glycerol 3-phosphate (lysophosphatidic acid or LPA). Third, the enzyme 1-acyl-sn-glycerol-3-phosphate acyltransferase converts LPA into phosphatidic acid (PA or 1,2-diacyl-sn-glycerol 3-phosphate) by esterifying an acyl-group to the sn-2 position of the glycerol backbone. PA is then transferred to the inner mitochondrial membrane to continue cardiolipin synthesis. Fourth, magnesium-dependent phosphatidate cytidylyltransferase catalyzes the conversion of PA into CDP-diacylglycerol. Fifth, CDP-diacylglycerol--glycerol-3-phosphate 3-phosphatidyltransferase synthesizes phosphatidylglycerophosphate (PGP). Sixth, phosphatidylglycerophosphatase and protein-tyrosine phosphatase dephosphorylates PGP to form phosphatidylglycerol (PG). Last, cardiolipin synthase catalyzes the synthesis of cardiolipin by transferring a phosphatidyl group from a second CDP-diacylglycerol to PG. It requires a divalent metal cation cofactor. Newly synthesized cardiolipins undergo remodeling, a process carried out by the enzyme tafazzin. A mutated tafazzin gene disrupts this post-synthetic remodeling and causes Barth syndrome (BTHS), an X-linked human disease (PMID: 16973164). BTHS patients seem to lack acyl specificity and consequently, many potential cardiolipin species can exist (PMID: 16226238).

## Proteins
Phosphatidate cytidylyltransferase 2 (CDS2, O95674); Cardiolipin synthase (CRLS1, Q9UJA2); CDP-diacylglycerol--glycerol-3-phosphate 3-phosphatidyltransferase, mitochondrial (PGS1, Q32NB8); Glycerol-3-phosphate acyltransferase 1, mitochondrial (GPAM, Q9HCL2); Glycerol-3-phosphate dehydrogenase [NAD(+)], cytoplasmic (GPD1, P21695); Phosphatidylglycerophosphatase and protein-tyrosine phosphatase 1 (PTPMT1, Q8WUK0); 1-acyl-sn-glycerol-3-phosphate acyltransferase epsilon (AGPAT5, Q9NUQ2)

## Metabolites
Anteisoheptadecanoyl-CoA; CDP-DG(i-14:0/a-17:0); CDP-DG(i-15:0/i-15:0); CL(i-14:0/a-17:0/i-15:0/i-15:0); Coenzyme A; Cytidine monophosphate; Cytidine triphosphate; Dihydroxyacetone phosphate; Glycerol 3-phosphate; Hydrogen Ion; Isotetradecanoyl-CoA; LPA(i-14:0/0:0); NAD; NADH; PA(i-14:0/a-17:0); PG(i-14:0/a-17:0); PGP(i-14:0/a-17:0); Phosphate; Pyrophosphate; Water

## Reactions
1. NADH + Dihydroxyacetone phosphate + Hydrogen Ion => NAD + Glycerol 3-phosphate; enzyme: Glycerol-3-phosphate dehydrogenase [NAD(+)], cytoplasmic (GPD1)
2. Isotetradecanoyl-CoA + Glycerol 3-phosphate => Coenzyme A + LPA(i-14:0/0:0); enzyme: Glycerol-3-phosphate acyltransferase 1, mitochondrial (GPAM)
3. LPA(i-14:0/0:0) + Anteisoheptadecanoyl-CoA => Coenzyme A + PA(i-14:0/a-17:0); enzyme: 1-acyl-sn-glycerol-3-phosphate acyltransferase epsilon (AGPAT5)
4. PA(i-14:0/a-17:0) + Cytidine triphosphate => CDP-DG(i-14:0/a-17:0) + Pyrophosphate; enzyme: Phosphatidate cytidylyltransferase 2 (CDS2); EC 2.7.7.41
5. CDP-DG(i-14:0/a-17:0) + Glycerol 3-phosphate => Cytidine monophosphate + PGP(i-14:0/a-17:0); enzyme: CDP-diacylglycerol--glycerol-3-phosphate 3-phosphatidyltransferase, mitochondrial (PGS1); EC 2.7.8.5
6. Water + PGP(i-14:0/a-17:0) => PG(i-14:0/a-17:0) + Phosphate; enzyme: Phosphatidylglycerophosphatase and protein-tyrosine phosphatase 1 (PTPMT1)
7. PG(i-14:0/a-17:0) + CDP-DG(i-15:0/i-15:0) => Cytidine monophosphate + CL(i-14:0/a-17:0/i-15:0/i-15:0); enzyme: Cardiolipin synthase (CRLS1)

## Linked pathways
Glycolysis via Dihydroxyacetone phosphate

## References
PMID 16678169, PMID 21173190, PMID 22409430, PMID 18238778, PMID 16460752, PMID 24549054, PMID 7772607, PMID 14702039, PMID 17974005